One subsystem of AGORA2 Pseudomonas aeruginosa C3719, a genome-scale metabolic model of Pseudomonas aeruginosa C3719, version 2.01: 17 reactions and 15 genes.
Reactions are grouped by the subsystem they have in other AGORA2 strains.

reaction | equation | compartment | EC | gene rule | PMID
1-deoxy-D-xylulose 5-phosphate synthase | Glyceraldehyde 3-phosphate + H+ + Pyruvate → CO2 + 1-deoxy-D-xylulose 5-phosphate | cytoplasm | 4.1.3.37 | PACG_RS24085 or WP_003102816.1 | -
1-deoxy-D-xylulose reductoisomerase, reversible | 1-deoxy-D-xylulose 5-phosphate + H+ + NADPH ⇌ 2-C-methyl-D-erythritol 4-phosphate + NADP+ | cytoplasm | 1.1.1.267 | PACG_RS22190 or WP_003158292.1 | -
2-C-methyl-D-erythritol 4-phosphate cytidylyltransferase | 2-C-methyl-D-erythritol 4-phosphate + CTP + H+ → 4-(cytidine 5-diphospho)-2-C-methyl-D-erythritol + Diphosphate | cytoplasm | 2.7.7.60 | WP_003092359.1 or PACG_RS22105 | -
4-(cytidine 5-diphospho)-2-C-methyl-D-erythritol kinase | 4-(cytidine 5-diphospho)-2-C-methyl-D-erythritol + ATP → 2-phospho-4-(cytidine 5-diphospho)-2-C-methyl-D-erythritol + ADP + H+ | cytoplasm | 2.7.1.148 | PACG_RS32810 | -
2-C-methyl-D-erythritol 2,4-cyclodiphosphate synthase | 2-phospho-4-(cytidine 5-diphospho)-2-C-methyl-D-erythritol → 2-C-methyl-D-erythritol 2,4-cyclodiphosphate + CMP | cytoplasm | 4.6.1.12 | WP_003098560.1 or PACG_RS22075 | -
2C-methyl-D-erythritol 2,4 cyclodiphosphate dehydratase | 2-C-methyl-D-erythritol 2,4-cyclodiphosphate + NADH → 1-hydroxy-2-methyl-2-(E)-butenyl 4-diphosphate + H2O + NAD+ | cytoplasm | 1.17.7.1 | PACG_RS22935 | -
1-hydroxy-2-methyl-2-(E)-butenyl 4-diphosphate reductase (dmpp) | 1-hydroxy-2-methyl-2-(E)-butenyl 4-diphosphate + H+ + NADH → Dimethylallyl diphosphate + H2O + NAD+ | cytoplasm | 1.17.1.2 | WP_003094724.1 or PACG_RS33355 | -
Dimethylallyl-diphosphate:aspulvinone-E dimethylallyltransferase | Aspulvinone E + 2 Dimethylallyl diphosphate ⇌ Aspulvinone H + 2 Diphosphate | cytoplasm | - | PACG_RS29450 | -
4-hydroxy-3-methylbut-2-enyl diphosphate reductase (NADP), reversible | 1-hydroxy-2-methyl-2-(E)-butenyl 4-diphosphate + H+ + NADPH ⇌ Dimethylallyl diphosphate + H2O + NADP+ | cytoplasm | 1.17.1.2 | PACG_RS33355 or WP_003094724.1 | -
dimethylallyl-diphosphate:leachianone-G 2-dimethylallyltransferase | Dimethylallyl diphosphate + Leachianone G ⇌ Diphosphate + Sophoraflavanone G | cytoplasm | - | PACG_RS31470 | -
1-hydroxy-2-methyl-2-(E)-butenyl 4-diphosphate reductase (ipdp) | 1-hydroxy-2-methyl-2-(E)-butenyl 4-diphosphate + H+ + NADH → H2O + Isopentenyl diphosphate + NAD+ | cytoplasm | 1.17.1.2 | WP_003094724.1 or PACG_RS33355 | -
all-trans-Heptaprenyltransferase | all-trans-Heptaprenyl diphosphate + Isopentenyl diphosphate → all-trans-Octaprenyl diphosphate + Diphosphate | cytoplasm | 2.5.1.90 | - | -
trans-hexaprenyltranstransferase | all-trans-Hexaprenyl diphosphate + Isopentenyl diphosphate → all-trans-Heptaprenyl diphosphate + Diphosphate | cytoplasm | 2.5.1.30 | - | -
Hexaprenyl-pyrophosphate-synthase | Farnesyl diphosphate + 3 Isopentenyl diphosphate → all-trans-Hexaprenyl diphosphate + 3 Diphosphate | cytoplasm | 2.5.1.83 | - | -
isopentenyl-diphosphateNAD(P)+ oxidoreductase | 1-hydroxy-2-methyl-2-(E)-butenyl 4-diphosphate + H+ + NADPH → H2O + Isopentenyl diphosphate + NADP+ | cytoplasm | 1.17.1.2 | PACG_RS33355 or WP_003094724.1 | -
S-prenyl-L-cysteine:oxygen oxidoreductase | H2O + O2 + Prenyl-L-cysteine → L-cysteine + Hydrogen peroxide + Prenal | cytoplasm | - | WP_003116145.1 | -
solanesyl-diphosphate:4-hydroxybenzoate nonaprenyltransferase | 4-hydroxybenzoate + all-trans-Nonaprenyl diphosphate; solanesyl diphosphate ⇌ Nonaprenyl-4-hydroxybenzoate + Diphosphate | cytoplasm | - | PACG_RS29450 | -

Genes: PACG_RS32810, PACG_RS29450, WP_003094724.1, PACG_RS33355, PACG_RS22190, WP_003158292.1, PACG_RS24085, WP_003102816.1, PACG_RS31470, PACG_RS22935, WP_003098560.1, PACG_RS22075, WP_003092359.1, PACG_RS22105, WP_003116145.1

Subsystem: Terpenoid backbone biosynthesis